Starch and sucrose metabolism in Cupriavidus necator (strain ATCC 17699 / H16 / DSM 428 / Stanier 337)
Subsystem of Path2Models BMID000000141247, a genome-scale metabolic model of Cupriavidus necator (strain ATCC 17699 / H16 / DSM 428 / Stanier 337). It holds 23 reactions and 31 genes.
The model assigns no subsystems; reactions are grouped by the KEGG pathway of their KEGG reaction, so a group may be only a fragment of its pathway. Arrows are two-way because the pipeline did not curate directions.

reaction | equation | compartment | EC | gene rule | PMID
MNXR35757_i: alpha-D-Glucose 6-phosphate ketol-isomerase | beta-D-fructofuranose 6-phosphate(2-) <=> alpha-D-glucose 6-phosphate(2-) | intracellular | 5.3.1.9 | H16_A1502 or H16_B1502 or MetaCyc_GJUJ_5205_MONOMER or MetaCyc_GJUJ_1499_MONOMER | -
MNXR34277_i: alpha-D-Glucose 1-phosphate 1,6-phosphomutase | alpha-D-glucose 6-phosphate(2-) <=> alpha-D-glucose 1-phosphate(2-) | intracellular | 5.4.2.10, 5.4.2.2, 5.4.2.5, 5.4.2.6, 5.4.2.8 | H16_A1847 or H16_A2885 or MetaCyc_GJUJ_2412_MONOMER | -
MNXR37123_i: UTP:alpha-D-glucose-1-phosphate uridylyltransferase | H(+) + diphosphate(3-) + UDP-D-glucose(2-) <=> H(+) + UTP (3-) + alpha-D-glucose 1-phosphate(2-) | intracellular | 2.7.7.9 | H16_A2752 or MetaCyc_GJUJ_2717_MONOMER | -
MNXR33817_i: CTP:alpha-D-glucose-1-phosphate cytidylyltransferase | H(+) + diphosphate(3-) + CDP-D-glucose(2-) <=> H(+) + CTP(3-) + alpha-D-glucose 1-phosphate(2-) | intracellular | 2.7.7.33 | H16_A2893 or MetaCyc_GJUJ_2857_MONOMER | -
MNXR59323_i: 1,4-alpha-D-Glucan:orthophosphate alpha-D-glucosyltransferase | linear maltodextrin + alpha-D-glucose 1-phosphate(2-) <=> starch + phosphate | intracellular | 2.4.1.1 | H16_B1562 | -
MNXR59322_i: 1,4-alpha-D-Glucan:1,4-alpha-D-glucan 6-alpha-D-(1,4-alpha-D-glucano)-transferase | linear maltodextrin <=> starch | intracellular | 2.4.1.18 | H16_B1559 | -
MNXR14946_i: 1,4-alpha-D-Glucan glucanohydrolase | starch <=> starch + H2O | intracellular | 3.2.1.1 | H16_B1558 or H16_B1564 | -
MNXR61295_i: R09995 | alpha,alpha-trehalose <=> starch | intracellular | - | H16_B1560 or H16_B1563 | -
MNXR14890_i: ATP:alpha-D-glucose 6-phosphotransferase | H(+) + alpha-D-glucose 6-phosphate(2-) + ADP <=> ATP + alpha-D-glucose | intracellular | 2.7.1.1, 2.7.1.2 | H16_B2564 | -
MNXR14508_i: maltose glucohydrolase | maltose + H2O <=> 2 alpha-D-glucose | intracellular | 3.2.1.20 | H16_B1561 | -
MNXR14892_i: alpha-D-Glucose 6-phosphate phosphohydrolase | H2O + alpha-D-glucose 6-phosphate(2-) <=> phosphate + alpha-D-glucose | intracellular | 3.1.3.9 | H16_B2564 | -
MNXR11052_i: sucrose alpha-glucohydrolase | sucrose + H2O <=> beta-D-fructofuranose + alpha-D-glucose | intracellular | 3.2.1.20, 3.2.1.21, 3.2.1.22, 3.2.1.26, 3.2.1.48 | MetaCyc_GJUJ_6553_MONOMER | -
MNXR35952_i: ATP:D-fructose 6-phosphotransferase | H(+) + ADP + beta-D-fructofuranose 6-phosphate(2-) <=> beta-D-fructofuranose + ATP | intracellular | 2.7.1.1, 2.7.1.4 | H16_B1503 | -
MNXR59394_i: UDPglucose:D-glucose-6-phosphate 1-alpha-D-glucosyltransferase | H(+) + UDP + alpha,alpha-trehalose 6-phosphate(2-) <=> alpha-D-glucose 6-phosphate(2-) + UDP-D-glucose(2-) | intracellular | 2.4.1.15 | H16_A0430 or MetaCyc_GJUJ_430_MONOMER | -
MNXR24865_i: UDP-glucose:NAD+ 6-oxidoreductase | H2O + UDP-D-glucose(2-) + 2 NAD(+) <=> 3 H(+) + 2 NADH(2-) + UDP-alpha-D-glucuronate(3-) | intracellular | 1.1.1.22 | H16_A0802 or MetaCyc_GJUJ_801_MONOMER | -
MNXR5232_i: UDP-D-glucuronate carboxy-lyase (UDP-D-xylose-forming) | H(+) + UDP-alpha-D-glucuronate(3-) <=> CO(2) + UDP-alpha-D-xylose | intracellular | 4.1.1.35 | MetaCyc_GJUJ_1422_MONOMER | -
MNXR59419_i: UDP-glucose:glycogen 4-alpha-D-glucosyltransferase | UDP + Cellulose <=> UDP-D-glucose(2-) + Cellulose | intracellular | 2.4.1.12 | H16_B0788 | -
MNXR5121_i: Trehalose-6-phosphate phosphohydrolase | H2O + alpha,alpha-trehalose 6-phosphate(2-) <=> alpha,alpha-trehalose + phosphate | intracellular | 3.1.3.12 | H16_A0428 or MetaCyc_GJUJ_428_MONOMER | -
MNXR5123_i: alpha,alpha-trehalose glucohydrolase | alpha,alpha-trehalose + H2O <=> 2 D-glucopyranose | intracellular | 3.2.1.28 | H16_B2096 | -
MNXR59801_i: 1,4-alpha-D-Glucan:1,4-alpha-D-glucan 4-alpha-D-glycosyltransferase | maltose <=> D-glucopyranose + linear maltodextrin | intracellular | 2.4.1.25 | H16_B1561 | -
MNXR61294_i: alpha-maltose 1-phosphate:(1->4)-alpha-D-glucan 4-alpha-D-maltosyltransferase | linear maltodextrin + phosphate <=> alpha-maltose 1-phosphate + linear maltodextrin | intracellular | 2.4.99.16 | H16_B1557 | -
MNXR3648_i: Maltose alpha-D-glucosylmutase | alpha,alpha-trehalose <=> maltose | intracellular | 5.4.99.16, 5.4.99.6 | H16_B1558 or H16_B1564 | -
MNXR6562_i: beta-D-Glucose 1-phosphate 1,6-phosphomutase | beta-D-glucose 1-phosphate(2-) <=> beta-D-glucose 6-phosphate(2-) | intracellular | 5.4.2.6 | - | -